One subsystem of AGORA2 Escherichia coli APEC O78, a genome-scale metabolic model of Escherichia coli APEC O78, version 2.01: 1164 reactions (part 1 of 6).

- 1,5-Diaminopentane [extracellular space] <=> 1,5-Diaminopentane [periplasm]. 1,5-Diaminopentane diffusion extracellular to periplasm, no gene assigned.
- 1,5-Diaminopentane [cytosol] + H+ [periplasm] + L-lysine [periplasm] <=> 1,5-Diaminopentane [periplasm] + H+ [cytosol] + L-lysine [cytosol]. Lysine/Cadaverine antiporter, periplasmatic, no gene assigned.
- H+ [periplasm] + L-lysine [periplasm] <=> H+ [cytosol] + L-lysine [cytosol]. L-lysine reversible transport via proton symport, periplasmatic, no gene assigned.
- H+ [periplasm] + L-lysine [cytosol] => H+ [cytosol] + L-lysine [periplasm]. L-lysine transport out via proton antiport (cytoplasm to extracellular), periplasmatic, no gene assigned.
- L-lysine [extracellular space] <=> L-lysine [periplasm]. L-lysine diffusion extracellular to periplasm, no gene assigned.
- 1,5-Diaminopentane [cytosol] => 1,5-Diaminopentane [periplasm]. 1,5-Diaminopentane (cadaverine) export, periplasmatic, no gene assigned.
- 1-hydroxy S-ibuprofen-glucuronide [extracellular space] <=> 1-hydroxy S-ibuprofen-glucuronide [periplasm]. 1-hydroxy S-ibuprofen-glucuronide diffusion extracellular to periplasm, no gene assigned.
- 1-hydroxy S-ibuprofen-glucuronide [periplasm] + H+ [periplasm] => 1-hydroxy S-ibuprofen-glucuronide [cytosol] + H+ [cytosol]. Glucuronate transport in via proton symport (in),1-hydroxy S-ibuprofen-glucuronide, periplasmatic, no gene assigned.
- 1-hydroxy S-ibuprofen [cytosol] => 1-hydroxy S-ibuprofen [periplasm]. beta-glucuronidase reaction product export,1-hydroxy S-ibuprofen, periplasmatic, no gene assigned.
- 1-hydroxy S-ibuprofen [extracellular space] <=> 1-hydroxy S-ibuprofen [periplasm]. 1-hydroxy S-ibuprofen diffusion extracellular to periplasm, no gene assigned.
- 1-OH-midazolam-glucuronide [extracellular space] <=> 1-OH-midazolam-glucuronide [periplasm]. 1-OH-midazolam-glucuronide diffusion extracellular to periplasm, no gene assigned.
- 1-OH-midazolam-glucuronide [periplasm] + H+ [periplasm] => 1-OH-midazolam-glucuronide [cytosol] + H+ [cytosol]. Glucuronate transport in via proton symport 1-OH-midazolam-glucuronide, periplasmatic, no gene assigned.
- 1-OH-midazolam [cytosol] => 1-OH-midazolam [periplasm]. beta-glucuronidase reaction product export 1-OH-midazolam, periplasmatic, no gene assigned.
- 1-OH-midazolam [extracellular space] <=> 1-OH-midazolam [periplasm]. 1-OH-midazolam diffusion extracellular to periplasm, no gene assigned.
- 2-Dehydro-3-deoxy-D-gluconate [extracellular space] <=> 2-Dehydro-3-deoxy-D-gluconate [periplasm]. 2-Dehydro-3-deoxy-D-gluconate diffusion extracellular to periplasm, no gene assigned.
- 2-Dehydro-3-deoxy-D-gluconate [periplasm] + H+ [periplasm] <=> 2-Dehydro-3-deoxy-D-gluconate [cytosol] + H+ [cytosol]. 2-dehydro-3-deoxy-D-gluconate transport via proton symport, reversible, periplasmatic, no gene assigned.
- 2-Demethylmenaquinone 8 [extracellular space] <=> 2-Demethylmenaquinone 8 [periplasm]. 2-Demethylmenaquinone 8 diffusion extracellular to periplasm, no gene assigned.
- 2-Demethylmenaquinone 8 [periplasm] + ATP [cytosol] + H2O [cytosol] => 2-Demethylmenaquinone 8 [cytosol] + ADP [cytosol] + H+ [cytosol] + phosphate [cytosol]. 2-Demethylmenaquinone 8 uptake via ABC transporter, periplasmatic, no gene assigned.
- 2-hydroxy-atorvastatin-acyl-glucuronide [extracellular space] <=> 2-hydroxy-atorvastatin-acyl-glucuronide [periplasm]. 2-hydroxy-atorvastatin-acyl-glucuronide diffusion extracellular to periplasm, no gene assigned.
- 2-hydroxy-atorvastatin-acyl-glucuronide [periplasm] + H+ [periplasm] => 2-hydroxy-atorvastatin-acyl-glucuronide [cytosol] + H+ [cytosol]. Glucuronate transport in via proton symport 2-hydroxy-atorvastatin-acyl-glucuronide, periplasmatic, no gene assigned.
- 2-hydroxy-atorvastatin-acid / ortho-hydroxy-atorvastatin acid [cytosol] => 2-hydroxy-atorvastatin-acid / ortho-hydroxy-atorvastatin acid [periplasm]. beta-glucuronidase reaction product export 2-hydroxy-atorvastatin-acid / ortho-hydroxy-atorvastatin acid, periplasmatic, no gene assigned.
- 2-hydroxy-atorvastatin-acid / ortho-hydroxy-atorvastatin acid [extracellular space] <=> 2-hydroxy-atorvastatin-acid / ortho-hydroxy-atorvastatin acid [periplasm]. 2-hydroxy-atorvastatin-acid / ortho-hydroxy-atorvastatin acid diffusion extracellular to periplasm, no gene assigned.
- 2-hydroxy-atorvastatin-lactone-glucuronide [extracellular space] <=> 2-hydroxy-atorvastatin-lactone-glucuronide [periplasm]. 2-hydroxy-atorvastatin-lactone-glucuronide diffusion extracellular to periplasm, no gene assigned.
- 2-hydroxy-atorvastatin-lactone-glucuronide [periplasm] + H+ [periplasm] => 2-hydroxy-atorvastatin-lactone-glucuronide [cytosol] + H+ [cytosol]. Glucuronate transport in via proton symport 2-hydroxy-atorvastatin-lactone-glucuronide, periplasmatic, no gene assigned.
- 2-hydroxy-atorvastatin-lactone / ortho-hydroxy-atorvastatin lactone [cytosol] => 2-hydroxy-atorvastatin-lactone / ortho-hydroxy-atorvastatin lactone [periplasm]. beta-glucuronidase reaction product export 2-hydroxy-atorvastatin-lactone / ortho-hydroxy-atorvastatin lactone, periplasmatic, no gene assigned.
- 2-hydroxy-atorvastatin-lactone / ortho-hydroxy-atorvastatin lactone [extracellular space] <=> 2-hydroxy-atorvastatin-lactone / ortho-hydroxy-atorvastatin lactone [periplasm]. 2-hydroxy-atorvastatin-lactone / ortho-hydroxy-atorvastatin lactone diffusion extracellular to periplasm, no gene assigned.
- 2-hydroxy S-ibuprofen-glucuronide [extracellular space] <=> 2-hydroxy S-ibuprofen-glucuronide [periplasm]. 2-hydroxy S-ibuprofen-glucuronide diffusion extracellular to periplasm, no gene assigned.
- 2-hydroxy S-ibuprofen-glucuronide [periplasm] + H+ [periplasm] => 2-hydroxy S-ibuprofen-glucuronide [cytosol] + H+ [cytosol]. Glucuronate transport in via proton symport (in),2-hydroxy S-ibuprofen-glucuronide, periplasmatic, no gene assigned.
- 2-hydroxy-S-ibuprofen [cytosol] => 2-hydroxy-S-ibuprofen [periplasm]. beta-glucuronidase reaction product export,2-hydroxy-S-ibuprofen, periplasmatic, no gene assigned.
- 2-hydroxy-S-ibuprofen [extracellular space] <=> 2-hydroxy-S-ibuprofen [periplasm]. 2-hydroxy-S-ibuprofen diffusion extracellular to periplasm, no gene assigned.
- 2-Hydroxyphenylacetate [extracellular space] <=> 2-Hydroxyphenylacetate [periplasm]. 2-Hydroxyphenylacetate diffusion extracellular to periplasm, no gene assigned.
- 2-Hydroxyphenylacetate [periplasm] + H+ [periplasm] <=> 2-Hydroxyphenylacetate [cytosol] + H+ [cytosol]. 2-Hydroxyphenylacetate transport in via proton symport reversible, periplasmatic, no gene assigned.
- 2-Oxobutanoate [extracellular space] <=> 2-Oxobutanoate [periplasm]. 2-Oxobutanoate diffusion extracellular to periplasm, no gene assigned.
- 2-Oxobutanoate [periplasm] + H+ [periplasm] <=> 2-Oxobutanoate [cytosol] + H+ [cytosol]. 2-Oxobutanoate transport via proton symport, reversible, periplasmatic, no gene assigned.
- 2-Hydroxy Carbamazepine Glucuronide [extracellular space] <=> 2-Hydroxy Carbamazepine Glucuronide [periplasm]. 2-Hydroxy Carbamazepine Glucuronide diffusion extracellular to periplasm, no gene assigned.
- 2-Hydroxy Carbamazepine Glucuronide [periplasm] + H+ [periplasm] => 2-Hydroxy Carbamazepine Glucuronide [cytosol] + H+ [cytosol]. Glucuronate transport in via proton symport 2-Hydroxy Carbamazepine Glucuronide, periplasmatic, no gene assigned.
- 2-Hydroxycarbamazepine [cytosol] => 2-Hydroxycarbamazepine [periplasm]. beta-glucuronidase reaction product export 2-Hydroxycarbamazepine, periplasmatic, no gene assigned.
- 2-Hydroxycarbamazepine [extracellular space] <=> 2-Hydroxycarbamazepine [periplasm]. 2-Hydroxycarbamazepine diffusion extracellular to periplasm, no gene assigned.
- 2-Hydroxymetronidazole Glucuronide [extracellular space] <=> 2-Hydroxymetronidazole Glucuronide [periplasm]. 2-Hydroxymetronidazole Glucuronide diffusion extracellular to periplasm, no gene assigned.
- 2-Hydroxymetronidazole Glucuronide [periplasm] + H+ [periplasm] => 2-Hydroxymetronidazole Glucuronide [cytosol] + H+ [cytosol]. Glucuronate transport in via proton symport 2-Hydroxymetronidazole Glucuronide, periplasmatic, no gene assigned.
- 2-Hydroxymetronidazole [cytosol] => 2-Hydroxymetronidazole [periplasm]. beta-glucuronidase reaction product export 2-Hydroxymetronidazole, periplasmatic, no gene assigned.
- 2-Hydroxymetronidazole [extracellular space] <=> 2-Hydroxymetronidazole [periplasm]. 2-Hydroxymetronidazole diffusion extracellular to periplasm, no gene assigned.
- (3,4-dihydroxyphenyl)acetate [extracellular space] <=> (3,4-dihydroxyphenyl)acetate [periplasm]. (3,4-dihydroxyphenyl)acetate diffusion extracellular to periplasm, no gene assigned.
- (3,4-dihydroxyphenyl)acetate [periplasm] + H+ [periplasm] <=> (3,4-dihydroxyphenyl)acetate [cytosol] + H+ [cytosol]. (3,4-dihydroxyphenyl)acetate transport in via proton symport reversible, periplasmatic, no gene assigned.
- 3-hydroxy S-ibuprofen-glucuronide [extracellular space] <=> 3-hydroxy S-ibuprofen-glucuronide [periplasm]. 3-hydroxy S-ibuprofen-glucuronide diffusion extracellular to periplasm, no gene assigned.
- 3-hydroxy S-ibuprofen-glucuronide [periplasm] + H+ [periplasm] => 3-hydroxy S-ibuprofen-glucuronide [cytosol] + H+ [cytosol]. Glucuronate transport in via proton symport (in),3-hydroxy S-ibuprofen-glucuronide, periplasmatic, no gene assigned.
- 3-hydroxy S-ibuprofen [cytosol] => 3-hydroxy S-ibuprofen [periplasm]. beta-glucuronidase reaction product export,3-hydroxy S-ibuprofen, periplasmatic, no gene assigned.
- 3-hydroxy S-ibuprofen [extracellular space] <=> 3-hydroxy S-ibuprofen [periplasm]. 3-hydroxy S-ibuprofen diffusion extracellular to periplasm, no gene assigned.
- 3-Hydroxyphenylacetate [extracellular space] <=> 3-Hydroxyphenylacetate [periplasm]. 3-Hydroxyphenylacetate diffusion extracellular to periplasm, no gene assigned.
- 3-Hydroxyphenylacetate [periplasm] + H+ [periplasm] <=> 3-Hydroxyphenylacetate [cytosol] + H+ [cytosol]. 3-Hydroxyphenylacetate transport in via proton symport reversible, periplasmatic, no gene assigned.
- 3-methoxy-acetaminophen [cytosol] => 3-methoxy-acetaminophen [periplasm]. beta-glucuronidase reaction product export 3-methoxy-acetaminophen, periplasmatic, no gene assigned.
- 3-methoxy-acetaminophen [extracellular space] <=> 3-methoxy-acetaminophen [periplasm]. 3-methoxy-acetaminophen diffusion extracellular to periplasm, no gene assigned.
- 3-Hydroxy Carbamazepine Glucuronide [extracellular space] <=> 3-Hydroxy Carbamazepine Glucuronide [periplasm]. 3-Hydroxy Carbamazepine Glucuronide diffusion extracellular to periplasm, no gene assigned.
- 3-Hydroxy Carbamazepine Glucuronide [periplasm] + H+ [periplasm] => 3-Hydroxy Carbamazepine Glucuronide [cytosol] + H+ [cytosol]. Glucuronate transport in via proton symport 3-Hydroxy Carbamazepine Glucuronide, periplasmatic, no gene assigned.
- 3-Hydroxycarbamazepine [cytosol] => 3-Hydroxycarbamazepine [periplasm]. beta-glucuronidase reaction product export 3-Hydroxycarbamazepine, periplasmatic, no gene assigned.
- 3-Hydroxycarbamazepine [extracellular space] <=> 3-Hydroxycarbamazepine [periplasm]. 3-Hydroxycarbamazepine diffusion extracellular to periplasm, no gene assigned.
- 3-Hydroxydesloratadine Glucuronide [extracellular space] <=> 3-Hydroxydesloratadine Glucuronide [periplasm]. 3-Hydroxydesloratadine Glucuronide diffusion extracellular to periplasm, no gene assigned.
- 3-Hydroxydesloratadine Glucuronide [periplasm] + H+ [periplasm] => 3-Hydroxydesloratadine Glucuronide [cytosol] + H+ [cytosol]. Glucuronate transport in via proton symport 3-Hydroxydesloratadine Glucuronide, periplasmatic, no gene assigned.
- 3-Hydroxydesloratadine [cytosol] => 3-Hydroxydesloratadine [periplasm]. beta-glucuronidase reaction product export 3-Hydroxydesloratadine, periplasmatic, no gene assigned.
- 3-Hydroxydesloratadine [extracellular space] <=> 3-Hydroxydesloratadine [periplasm]. 3-Hydroxydesloratadine diffusion extracellular to periplasm, no gene assigned.
- 3-Hydroxy N-Desethylamiodarone Glucuronide (3-Hydroxy_MDEA_Glc) (M15) [extracellular space] <=> 3-Hydroxy N-Desethylamiodarone Glucuronide (3-Hydroxy_MDEA_Glc) (M15) [periplasm]. 3-Hydroxy N-Desethylamiodarone Glucuronide (3-Hydroxy_MDEA_Glc) (M15) diffusion extracellular to periplasm, no gene assigned.
- 3-Hydroxy N-Desethylamiodarone Glucuronide (3-Hydroxy_MDEA_Glc) (M15) [periplasm] + H+ [periplasm] => 3-Hydroxy N-Desethylamiodarone Glucuronide (3-Hydroxy_MDEA_Glc) (M15) [cytosol] + H+ [cytosol]. Glucuronate transport in via proton symport 3-Hydroxy N-Desethylamiodarone Glucuronide (3-Hydroxy_MDEA_Glc) (M15), periplasmatic, no gene assigned.
- 3-Hydroxy N-Desethylamiodarone (3-Hydroxy_MDEA) (M8) [cytosol] => 3-Hydroxy N-Desethylamiodarone (3-Hydroxy_MDEA) (M8) [periplasm]. beta-glucuronidase reaction product export 3-Hydroxy N-Desethylamiodarone (3-Hydroxy_MDEA) (M8), periplasmatic, no gene assigned.
- 3-Hydroxy N-Desethylamiodarone (3-Hydroxy_MDEA) (M8) [extracellular space] <=> 3-Hydroxy N-Desethylamiodarone (3-Hydroxy_MDEA) (M8) [periplasm]. 3-Hydroxy N-Desethylamiodarone (3-Hydroxy_MDEA) (M8) diffusion extracellular to periplasm, no gene assigned.
- 3-Hydroxymorphinan O-Glucuronide [extracellular space] <=> 3-Hydroxymorphinan O-Glucuronide [periplasm]. 3-Hydroxymorphinan O-Glucuronide diffusion extracellular to periplasm, no gene assigned.
- 3-Hydroxymorphinan O-Glucuronide [periplasm] + H+ [periplasm] => 3-Hydroxymorphinan O-Glucuronide [cytosol] + H+ [cytosol]. Glucuronate transport in via proton symport 3-Hydroxymorphinan O-Glucuronide, periplasmatic, no gene assigned.
- 3-Hydroxymorphinan [cytosol] => 3-Hydroxymorphinan [periplasm]. beta-glucuronidase reaction product export 3-Hydroxymorphinan, periplasmatic, no gene assigned.
- 3-Hydroxymorphinan [extracellular space] <=> 3-Hydroxymorphinan [periplasm]. 3-Hydroxymorphinan diffusion extracellular to periplasm, no gene assigned.
- 4-Aminobutanoate [extracellular space] <=> 4-Aminobutanoate [periplasm]. 4-Aminobutanoate diffusion extracellular to periplasm, no gene assigned.
- 4-Aminobutanoate [periplasm] + H+ [periplasm] => 4-Aminobutanoate [cytosol] + H+ [cytosol]. 4-aminobutyrate reversible transport in via proton symport, irreversible, periplasmatic, no gene assigned.
- 4-Aminobutanoate [cytosol] + L-glutamate [periplasm] <=> 4-Aminobutanoate [periplasm] + L-glutamate [cytosol]. 4-aminobutyrate/glutamate antiport, periplasmatic, no gene assigned.
- 4-Aminobenzoate [extracellular space] <=> 4-Aminobenzoate [periplasm]. 4-Aminobenzoate diffusion extracellular to periplasm, no gene assigned.
- 4-Aminobenzoate [periplasm] + H+ [periplasm] => 4-Aminobenzoate [cytosol] + H+ [cytosol]. 4-aminobenzoic acid transport via proton symport, periplasmatic, no gene assigned.
- 4-Dehydroxytempol 1-O-Glucuronide [extracellular space] <=> 4-Dehydroxytempol 1-O-Glucuronide [periplasm]. 4-Dehydroxytempol 1-O-Glucuronide diffusion extracellular to periplasm, no gene assigned.
- 4-Dehydroxytempol 1-O-Glucuronide [periplasm] + H+ [periplasm] => 4-Dehydroxytempol 1-O-Glucuronide [cytosol] + H+ [cytosol]. Glucuronate transport in via proton symport 4-Dehydroxytempol 1-O-Glucuronide, periplasmatic, no gene assigned.
- 4-Dehydroxytempol [cytosol] => 4-Dehydroxytempol [periplasm]. beta-glucuronidase reaction product export 4-Dehydroxytempol, periplasmatic, no gene assigned.
- 4-Dehydroxytempol [extracellular space] <=> 4-Dehydroxytempol [periplasm]. 4-Dehydroxytempol diffusion extracellular to periplasm, no gene assigned.
- 4-OH-midazolam-glucuronide [extracellular space] <=> 4-OH-midazolam-glucuronide [periplasm]. 4-OH-midazolam-glucuronide diffusion extracellular to periplasm, no gene assigned.
- 4-OH-midazolam-glucuronide [periplasm] + H+ [periplasm] => 4-OH-midazolam-glucuronide [cytosol] + H+ [cytosol]. Glucuronate transport in via proton symport 4-OH-midazolam-glucuronide, periplasmatic, no gene assigned.
- (4-hydroxyphenyl)acetaldehyde [extracellular space] <=> (4-hydroxyphenyl)acetaldehyde [periplasm]. (4-hydroxyphenyl)acetaldehyde diffusion extracellular to periplasm, no gene assigned.
- (4-hydroxyphenyl)acetaldehyde [periplasm] + H+ [periplasm] <=> (4-hydroxyphenyl)acetaldehyde [cytosol] + H+ [cytosol]. (4-hydroxyphenyl)acetaldehyde transport in via proton symport reversible, periplasmatic, no gene assigned.
- 4-OH-midazolam [cytosol] => 4-OH-midazolam [periplasm]. beta-glucuronidase reaction product export 4-OH-midazolam, periplasmatic, no gene assigned.
- 4-OH-midazolam [extracellular space] <=> 4-OH-midazolam [periplasm]. 4-OH-midazolam diffusion extracellular to periplasm, no gene assigned.
- 4-Hydroxydiclofenac Glucuronide [extracellular space] <=> 4-Hydroxydiclofenac Glucuronide [periplasm]. 4-Hydroxydiclofenac Glucuronide diffusion extracellular to periplasm, no gene assigned.
- 4-Hydroxydiclofenac Glucuronide [periplasm] + H+ [periplasm] => 4-Hydroxydiclofenac Glucuronide [cytosol] + H+ [cytosol]. Glucuronate transport in via proton symport 4-Hydroxydiclofenac Glucuronide, periplasmatic, no gene assigned.
- 4-Hydroxydiclofenac [cytosol] => 4-Hydroxydiclofenac [periplasm]. beta-glucuronidase reaction product export 4-Hydroxydiclofenac, periplasmatic, no gene assigned.
- 4-Hydroxydiclofenac [extracellular space] <=> 4-Hydroxydiclofenac [periplasm]. 4-Hydroxydiclofenac diffusion extracellular to periplasm, no gene assigned.
- 4-Hydroxybenzyl Ketoprofen Glucuronide [extracellular space] <=> 4-Hydroxybenzyl Ketoprofen Glucuronide [periplasm]. 4-Hydroxybenzyl Ketoprofen Glucuronide diffusion extracellular to periplasm, no gene assigned.
- 4-Hydroxybenzyl Ketoprofen Glucuronide [periplasm] + H+ [periplasm] => 4-Hydroxybenzyl Ketoprofen Glucuronide [cytosol] + H+ [cytosol]. Glucuronate transport in via proton symport 4-Hydroxybenzyl Ketoprofen Glucuronide, periplasmatic, no gene assigned.
- 4-Hydroxybenzyl Ketoprofen [cytosol] => 4-Hydroxybenzyl Ketoprofen [periplasm]. beta-glucuronidase reaction product export 4-Hydroxybenzyl Ketoprofen, periplasmatic, no gene assigned.
- 4-Hydroxybenzyl Ketoprofen [extracellular space] <=> 4-Hydroxybenzyl Ketoprofen [periplasm]. 4-Hydroxybenzyl Ketoprofen diffusion extracellular to periplasm, no gene assigned.
- 4-Hydroxy Levamisole Glucuronide [extracellular space] <=> 4-Hydroxy Levamisole Glucuronide [periplasm]. 4-Hydroxy Levamisole Glucuronide diffusion extracellular to periplasm, no gene assigned.
- 4-Hydroxy Levamisole Glucuronide [periplasm] + H+ [periplasm] => 4-Hydroxy Levamisole Glucuronide [cytosol] + H+ [cytosol]. Glucuronate transport in via proton symport 4-Hydroxy Levamisole Glucuronide, periplasmatic, no gene assigned.
- 4-Hydroxy Levamisole (M1) [cytosol] => 4-Hydroxy Levamisole (M1) [periplasm]. beta-glucuronidase reaction product export 4-Hydroxy Levamisole (M1), periplasmatic, no gene assigned.
- 4-Hydroxy Levamisole (M1) [extracellular space] <=> 4-Hydroxy Levamisole (M1) [periplasm]. 4-Hydroxy Levamisole (M1) diffusion extracellular to periplasm, no gene assigned.
- 4-Hydroxymethamphetamine Glucuronide [extracellular space] <=> 4-Hydroxymethamphetamine Glucuronide [periplasm]. 4-Hydroxymethamphetamine Glucuronide diffusion extracellular to periplasm, no gene assigned.
- 4-Hydroxymethamphetamine Glucuronide [periplasm] + H+ [periplasm] => 4-Hydroxymethamphetamine Glucuronide [cytosol] + H+ [cytosol]. Glucuronate transport in via proton symport 4-Hydroxymethamphetamine Glucuronide, periplasmatic, no gene assigned.
- 4-Hydroxymethamphetamine [cytosol] => 4-Hydroxymethamphetamine [periplasm]. beta-glucuronidase reaction product export 4-Hydroxymethamphetamine, periplasmatic, no gene assigned.
- 4-Hydroxymethamphetamine [extracellular space] <=> 4-Hydroxymethamphetamine [periplasm]. 4-Hydroxymethamphetamine diffusion extracellular to periplasm, no gene assigned.
- 4-Hydroxypropranolol Glucuronide [extracellular space] <=> 4-Hydroxypropranolol Glucuronide [periplasm]. 4-Hydroxypropranolol Glucuronide diffusion extracellular to periplasm, no gene assigned.
- 4-Hydroxypropranolol Glucuronide [periplasm] + H+ [periplasm] => 4-Hydroxypropranolol Glucuronide [cytosol] + H+ [cytosol]. Glucuronate transport in via proton symport 4-Hydroxypropranolol Glucuronide, periplasmatic, no gene assigned.
- 4-Hydroxypropanolol [cytosol] => 4-Hydroxypropanolol [periplasm]. beta-glucuronidase reaction product export 4-Hydroxypropanolol, periplasmatic, no gene assigned.
- 4-Hydroxypropanolol [extracellular space] <=> 4-Hydroxypropanolol [periplasm]. 4-Hydroxypropanolol diffusion extracellular to periplasm, no gene assigned.
- 4-Hydroxy Triazolam Glucuronide [extracellular space] <=> 4-Hydroxy Triazolam Glucuronide [periplasm]. 4-Hydroxy Triazolam Glucuronide diffusion extracellular to periplasm, no gene assigned.
- 4-Hydroxy Triazolam Glucuronide [periplasm] + H+ [periplasm] => 4-Hydroxy Triazolam Glucuronide [cytosol] + H+ [cytosol]. Glucuronate transport in via proton symport 4-Hydroxy Triazolam Glucuronide, periplasmatic, no gene assigned.
- 4-Hydroxytriazolam [cytosol] => 4-Hydroxytriazolam [periplasm]. beta-glucuronidase reaction product export 4-Hydroxytriazolam, periplasmatic, no gene assigned.
- 4-Hydroxytriazolam [extracellular space] <=> 4-Hydroxytriazolam [periplasm]. 4-Hydroxytriazolam diffusion extracellular to periplasm, no gene assigned.
- 4-Hydroxyvoriconazole Glucuronide [extracellular space] <=> 4-Hydroxyvoriconazole Glucuronide [periplasm]. 4-Hydroxyvoriconazole Glucuronide diffusion extracellular to periplasm, no gene assigned.
- 4-Hydroxyvoriconazole Glucuronide [periplasm] + H+ [periplasm] => 4-Hydroxyvoriconazole Glucuronide [cytosol] + H+ [cytosol]. Glucuronate transport in via proton symport 4-Hydroxyvoriconazole Glucuronide, periplasmatic, no gene assigned.
- 4-Hydroxyvoriconazole [cytosol] => 4-Hydroxyvoriconazole [periplasm]. beta-glucuronidase reaction product export 4-Hydroxyvoriconazole, periplasmatic, no gene assigned.
- 4-Hydroxyvoriconazole [extracellular space] <=> 4-Hydroxyvoriconazole [periplasm]. 4-Hydroxyvoriconazole diffusion extracellular to periplasm, no gene assigned.
- 5-Aminosalicylic Acid (Mesalamine) [extracellular space] <=> 5-Aminosalicylic Acid (Mesalamine) [periplasm]. 5-aminosalicylic acid (Mesalamine) diffusion extracellular to periplasm, no gene assigned.
- 5-Aminosalicylic Acid (Mesalamine) [periplasm] <=> 5-Aminosalicylic Acid (Mesalamine) [cytosol]. 5-aminosalicylic acid permease, periplasmatic, no gene assigned.
- 5-Fluorouracil [extracellular space] <=> 5-Fluorouracil [periplasm]. 5-Fluorouracil diffusion extracellular to periplasm, no gene assigned.
- 5-Fluorouracil [periplasm] <=> 5-Fluorouracil [cytosol]. 5-Fluorouracil transport via Faciliated Diffusion, periplasmatic, no gene assigned.
- 5-Methylthioadenosine [extracellular space] <=> 5-Methylthioadenosine [periplasm]. 5-Methylthioadenosine diffusion extracellular to periplasm, no gene assigned.
- 5-Methylthioadenosine [periplasm] <=> 5-Methylthioadenosine [cytosol]. Transport of 5-S-Methyl-5-Thioadenosine, periplasmatic, no gene assigned.
- 5-Methyltetrahydrofolate [extracellular space] <=> 5-Methyltetrahydrofolate [periplasm]. 5-Methyltetrahydrofolate diffusion extracellular to periplasm, no gene assigned.
- 5-hydroxy-fluvastatin-glucuronide [extracellular space] <=> 5-hydroxy-fluvastatin-glucuronide [periplasm]. 5-hydroxy-fluvastatin-glucuronide diffusion extracellular to periplasm, no gene assigned.
- 5-hydroxy-fluvastatin-glucuronide [periplasm] + H+ [periplasm] => 5-hydroxy-fluvastatin-glucuronide [cytosol] + H+ [cytosol]. Glucuronate transport in via proton symport 5-hydroxy-fluvastatin-glucuronide, periplasmatic, no gene assigned.
- 5-hydroxy-fluvastatin [cytosol] => 5-hydroxy-fluvastatin [periplasm]. beta-glucuronidase reaction product export 5-hydroxy-fluvastatin, periplasmatic, no gene assigned.
- 5-hydroxy-fluvastatin [extracellular space] <=> 5-hydroxy-fluvastatin [periplasm]. 5-hydroxy-fluvastatin diffusion extracellular to periplasm, no gene assigned.
- 5-Hydroxy-Sulfapyridine-O-Glucuronide [extracellular space] <=> 5-Hydroxy-Sulfapyridine-O-Glucuronide [periplasm]. 5-Hydroxy-Sulfapyridine-O-Glucuronide diffusion extracellular to periplasm, no gene assigned.
- 5-Hydroxy-Sulfapyridine-O-Glucuronide [periplasm] + H+ [periplasm] => 5-Hydroxy-Sulfapyridine-O-Glucuronide [cytosol] + H+ [cytosol]. Glucuronate transport in via proton symport 5-Hydroxy-Sulfapyridine-O-Glucuronide, periplasmatic, no gene assigned.
- 5-Hydroxy-Sulfapyridine [cytosol] => 5-Hydroxy-Sulfapyridine [periplasm]. beta-glucuronidase reaction product export 5-Hydroxy-Sulfapyridine, periplasmatic, no gene assigned.
- 5-Hydroxy-Sulfapyridine [extracellular space] <=> 5-Hydroxy-Sulfapyridine [periplasm]. 5-Hydroxy-Sulfapyridine diffusion extracellular to periplasm, no gene assigned.
- 6-beta-OH-gliclazide-glucuronide [extracellular space] <=> 6-beta-OH-gliclazide-glucuronide [periplasm]. 6-beta-OH-gliclazide-glucuronide diffusion extracellular to periplasm, no gene assigned.
- 6-beta-OH-gliclazide-glucuronide [periplasm] + H+ [periplasm] => 6-beta-OH-gliclazide-glucuronide [cytosol] + H+ [cytosol]. Glucuronate transport in via proton symport 6-beta-OH-gliclazide-glucuronide, periplasmatic, no gene assigned.
- 6-beta-OH-gliclazide [cytosol] => 6-beta-OH-gliclazide [periplasm]. beta-glucuronidase reaction product export 6-beta-OH-gliclazide, periplasmatic, no gene assigned.
- 6-beta-OH-gliclazide [extracellular space] <=> 6-beta-OH-gliclazide [periplasm]. 6-beta-OH-gliclazide diffusion extracellular to periplasm, no gene assigned.
- 6-hydroxy-fluvastatin-glucuronide [extracellular space] <=> 6-hydroxy-fluvastatin-glucuronide [periplasm]. 6-hydroxy-fluvastatin-glucuronide diffusion extracellular to periplasm, no gene assigned.
- 6-hydroxy-fluvastatin-glucuronide [periplasm] + H+ [periplasm] => 6-hydroxy-fluvastatin-glucuronide [cytosol] + H+ [cytosol]. Glucuronate transport in via proton symport 6-hydroxy-fluvastatin-glucuronide, periplasmatic, no gene assigned.
- 6-hydroxy-fluvastatin [cytosol] => 6-hydroxy-fluvastatin [periplasm]. beta-glucuronidase reaction product export 6-hydroxy-fluvastatin, periplasmatic, no gene assigned.
- 6-hydroxy-fluvastatin [extracellular space] <=> 6-hydroxy-fluvastatin [periplasm]. 6-hydroxy-fluvastatin diffusion extracellular to periplasm, no gene assigned.
- 7-Aminoclonazepam [extracellular space] <=> 7-Aminoclonazepam [periplasm]. 7-Aminoclonazepam diffusion extracellular to periplasm, no gene assigned.
- 7-beta-OH-gliclazide-glucuronide [extracellular space] <=> 7-beta-OH-gliclazide-glucuronide [periplasm]. 7-beta-OH-gliclazide-glucuronide diffusion extracellular to periplasm, no gene assigned.
- 7-beta-OH-gliclazide-glucuronide [periplasm] + H+ [periplasm] => 7-beta-OH-gliclazide-glucuronide [cytosol] + H+ [cytosol]. Glucuronate transport in via proton symport (in),7-beta-OH-gliclazide-glucuronide, periplasmatic, no gene assigned.
- 7-beta-OH-gliclazide [cytosol] => 7-beta-OH-gliclazide [periplasm]. beta-glucuronidase reaction product export,7-beta-OH-gliclazide, periplasmatic, no gene assigned.
- 7-beta-OH-gliclazide [extracellular space] <=> 7-beta-OH-gliclazide [periplasm]. 7-beta-OH-gliclazide diffusion extracellular to periplasm, no gene assigned.
- 7-Dehydrochenodeoxycholate [extracellular space] <=> 7-Dehydrochenodeoxycholate [periplasm]. 7-Dehydrochenodeoxycholate diffusion extracellular to periplasm, no gene assigned.
- 3alpha,12alpha-Dihydroxy-7-oxo-5beta-cholanate [extracellular space] <=> 3alpha,12alpha-Dihydroxy-7-oxo-5beta-cholanate [periplasm]. 3alpha,12alpha-Dihydroxy-7-oxo-5beta-cholanate diffusion extracellular to periplasm, no gene assigned.
- 3alpha,12alpha-Dihydroxy-7-oxo-5beta-cholanate [periplasm] + H+ [periplasm] <=> 3alpha,12alpha-Dihydroxy-7-oxo-5beta-cholanate [cytosol] + H+ [cytosol]. Bile acid transport, 7-Dehydrocholate, periplasmatic, no gene assigned.
- 7-hydroxy-Efavirenz Glucuronide [extracellular space] <=> 7-hydroxy-Efavirenz Glucuronide [periplasm]. 7-hydroxy-Efavirenz Glucuronide diffusion extracellular to periplasm, no gene assigned.
- 7-hydroxy-Efavirenz Glucuronide [periplasm] + H+ [periplasm] => 7-hydroxy-Efavirenz Glucuronide [cytosol] + H+ [cytosol]. Glucuronate transport in via proton symport 7-hydroxy-Efavirenz Glucuronide, periplasmatic, no gene assigned.
- 7-hydroxy-Efavirenz [cytosol] => 7-hydroxy-Efavirenz [periplasm]. beta-glucuronidase reaction product export 7-hydroxy-Efavirenz, periplasmatic, no gene assigned.
- 7-hydroxy-Efavirenz [extracellular space] <=> 7-hydroxy-Efavirenz [periplasm]. 7-hydroxy-Efavirenz diffusion extracellular to periplasm, no gene assigned.
- 8,14-Dihydroxyefavirenz Glucuronide [extracellular space] <=> 8,14-Dihydroxyefavirenz Glucuronide [periplasm]. 8,14-Dihydroxyefavirenz Glucuronide diffusion extracellular to periplasm, no gene assigned.
- 8,14-Dihydroxyefavirenz Glucuronide [periplasm] + H+ [periplasm] => 8,14-Dihydroxyefavirenz Glucuronide [cytosol] + H+ [cytosol]. Glucuronate transport in via proton symport 8 14-Dihydroxyefavirenz Glucuronide, periplasmatic, no gene assigned.
- 8,14-Dihydroxyefavirenz [cytosol] => 8,14-Dihydroxyefavirenz [periplasm]. beta-glucuronidase reaction product export 8 14-Dihydroxyefavirenz, periplasmatic, no gene assigned.
- 8,14-Dihydroxyefavirenz [extracellular space] <=> 8,14-Dihydroxyefavirenz [periplasm]. 8,14-Dihydroxyefavirenz diffusion extracellular to periplasm, no gene assigned.
- 8-hydroxy-Efavirenz Glucuronide [extracellular space] <=> 8-hydroxy-Efavirenz Glucuronide [periplasm]. 8-hydroxy-Efavirenz Glucuronide diffusion extracellular to periplasm, no gene assigned.
- 8-hydroxy-Efavirenz Glucuronide [periplasm] + H+ [periplasm] => 8-hydroxy-Efavirenz Glucuronide [cytosol] + H+ [cytosol]. Glucuronate transport in via proton symport 8-hydroxy-Efavirenz Glucuronide, periplasmatic, no gene assigned.
- 8-hydroxy-Efavirenz [cytosol] => 8-hydroxy-Efavirenz [periplasm]. beta-glucuronidase reaction product export 8-hydroxy-Efavirenz, periplasmatic, no gene assigned.
- 8-hydroxy-Efavirenz [extracellular space] <=> 8-hydroxy-Efavirenz [periplasm]. 8-hydroxy-Efavirenz diffusion extracellular to periplasm, no gene assigned.
- N-Acetyl-5-Aminosalicylic Acid [cytosol] <=> N-Acetyl-5-Aminosalicylic Acid [periplasm]. N-Acetyl-5-Aminosalicylic Acid permease, periplasmatic, no gene assigned.
- N-Acetyl-5-Aminosalicylic Acid [extracellular space] <=> N-Acetyl-5-Aminosalicylic Acid [periplasm]. N-Acetyl-5-Aminosalicylic Acid diffusion extracellular to periplasm, no gene assigned.
- Acetoacetate [extracellular space] <=> Acetoacetate [periplasm]. acetoacetate diffusion extracellular to periplasm, no gene assigned.
- Acetoacetate [periplasm] + H+ [periplasm] <=> Acetoacetate [cytosol] + H+ [cytosol]. Acetoacetate Transport via Proton Symport, periplasmatic, no gene assigned.
- Acetaldehyde [extracellular space] <=> Acetaldehyde [periplasm]. acetaldehyde diffusion extracellular to periplasm, no gene assigned.
- Acetaldehyde [periplasm] <=> Acetaldehyde [cytosol]. Acetaldehyde Reversible Transport, periplasmatic, no gene assigned.
- N-acetyl-D-glucosamine [extracellular space] <=> N-acetyl-D-glucosamine [periplasm]. N-acetyl-D-glucosamine diffusion extracellular to periplasm, no gene assigned.
- N-acetyl-D-glucosamine [periplasm] + Phosphoenolpyruvate [cytosol] => N-acetyl-D-glucosamine 6-phosphate(2-) [cytosol] + Pyruvate [cytosol]. N-Acetyl-D-glucosamine transport via PEP:Pyr PTS, periplasmatic, no gene assigned.
- N-Acetylisoniazid [cytosol] <=> N-Acetylisoniazid [periplasm]. N-Acetylisoniazid permease, periplasmatic, no gene assigned.
- N-Acetylisoniazid [extracellular space] <=> N-Acetylisoniazid [periplasm]. N-Acetylisoniazid diffusion extracellular to periplasm, no gene assigned.
- Acetaminophen glucuronide [extracellular space] <=> Acetaminophen glucuronide [periplasm]. Acetaminophen glucuronide diffusion extracellular to periplasm, no gene assigned.
- Acetaminophen glucuronide [periplasm] + H+ [periplasm] => Acetaminophen glucuronide [cytosol] + H+ [cytosol]. Glucuronate transport in via proton symport Acetaminophen glucuronide, periplasmatic, no gene assigned.
- Acetaminophen Glucuronide [extracellular space] <=> Acetaminophen Glucuronide [periplasm]. Acetaminophen Glucuronide diffusion extracellular to periplasm, no gene assigned.
- Acetaminophen Glucuronide [periplasm] + H+ [periplasm] => Acetaminophen Glucuronide [cytosol] + H+ [cytosol]. Glucuronate transport in via proton symport Acetaminophen Glucuronide, periplasmatic, no gene assigned.
- acetaminophen/ paracetamol [cytosol] => acetaminophen/ paracetamol [periplasm]. beta-glucuronidase reaction product export Acetaminophen, periplasmatic, no gene assigned.
- acetaminophen/ paracetamol [extracellular space] <=> acetaminophen/ paracetamol [periplasm]. acetaminophen/ paracetamol diffusion extracellular to periplasm, no gene assigned.
- Acetyl 4-Aminobenzoylglycine Glucuronide [extracellular space] <=> Acetyl 4-Aminobenzoylglycine Glucuronide [periplasm]. Acetyl 4-Aminobenzoylglycine Glucuronide diffusion extracellular to periplasm, no gene assigned.
- Acetyl 4-Aminobenzoylglycine Glucuronide [periplasm] + H+ [periplasm] => Acetyl 4-Aminobenzoylglycine Glucuronide [cytosol] + H+ [cytosol]. Glucuronate transport in via proton symport Acetyl 4-Aminobenzoylglycine Glucuronide, periplasmatic, no gene assigned.
- Acetyl 4-Aminobenzoylglycine [cytosol] => Acetyl 4-Aminobenzoylglycine [periplasm]. beta-glucuronidase reaction product export Acetyl 4-Aminobenzoylglycine, periplasmatic, no gene assigned.
- Acetyl 4-Aminobenzoylglycine [extracellular space] <=> Acetyl 4-Aminobenzoylglycine [periplasm]. Acetyl 4-Aminobenzoylglycine diffusion extracellular to periplasm, no gene assigned.
- Acetate [extracellular space] <=> Acetate [periplasm]. acetate diffusion extracellular to periplasm, no gene assigned.
- Acetate [periplasm] <=> Acetate [cytosol]. acetate transporter, periplasmatic, no gene assigned.
- Adenosine [extracellular space] <=> Adenosine [periplasm]. Adenosine diffusion extracellular to periplasm, no gene assigned.
- Adenosine [periplasm] + H+ [periplasm] <=> Adenosine [cytosol] + H+ [cytosol]. Adenosine Transport Cnt3, periplasmatic, no gene assigned.
- Adenosylcobalamin [extracellular space] <=> Adenosylcobalamin [periplasm]. Adenosylcobalamin diffusion extracellular to periplasm, no gene assigned.

Subsystem: Transport, periplasmatic